AGORA2 Pseudomonas stutzeri DSM 10701: Others
Organism: Pseudomonas stutzeri DSM 10701
3 reactions and 8 genes.
Reactions are grouped by the subsystem they have in other AGORA2 strains.

1. Malonate decarboxylase, EC 4.1.1.89
   Malonate + H+ → Acetate + CO2  (cytoplasm)
   Genes: unknown genes and PSJM300_RS18990 and PSJM300_RS18970 and PSJM300_RS18980 and unknown gene and PSJM300_RS18975
   MetaNetX MNXR8903

2. NADPH protein-disulfide oxidoreductase
   NADP+ + Protein dithiol ⇌ H+ + NADPH + Protein disulfide  (cytoplasm)
   Genes: PSJM300_RS04270 or PSJM300_RS10760 or PSJM300_RS09200
   MetaNetX MNXR7442

3. Peptide-methionine thioredoxin-disulfide S-oxidoreductase
   H2O + Peptide-L-methionine + Oxidized thioredoxin ⇌ Peptide-L-methionine (R)-S-oxide + Reduced thioredoxin  (cytoplasm)
   Genes: PSJM300_RS06090
   MetaNetX MNXR85179